1299998.0 (lanl/friendlyNets): Pyruvate metabolism
Organism: Tractidigestivibacter scatoligenes
8 reactions and 12 genes.
The model file names no subsystems; reactions are grouped by the subsystem or pathway that their identifiers have in BiGG, VMH, KEGG or MetaCyc, so a group may be only a fragment of its pathway.

reaction | equation | compartment | EC | gene rule | PMID
phosphate:oxaloacetate carboxy-lyase (adding phosphate;phosphoenolpyruvate-forming) | Phosphate + Oxaloacetate + H+ <=> H2O + CO2 + Phosphoenolpyruvate | cytosol | 4.1.1.31 | WP_059053479.1 | -
(R)-Lactate:NAD+ oxidoreductase | D-Lactate + NAD <=> NADH + Pyruvate + H+ | cytosol | 1.1.1.28 | WP_059053391.1 or WP_059054766.1 | -
(S)-Lactate:ferricytochrome-c 2-oxidoreductase | 2 Cytochrome c3+ + L-Lactate <=> 2 Cytochrome c2+ + Pyruvate + 2 H+ | cytosol | 1.1.2.3 | WP_235810773.1 | -
ATP:pyruvate,phosphate phosphotransferase | ATP + Phosphate + Pyruvate => PPi + AMP + Phosphoenolpyruvate + 2 H+ | cytosol | 2.7.9.1 | WP_059054458.1 | -
Acetyl phosphate phosphohydrolase | H2O + Acetylphosphate => Phosphate + Acetate + H+ | cytosol | 3.6.1.7 | WP_082667191.1 | -
(S)-Malate:NADP+ oxidoreductase(oxaloacetate-decarboxylating) | NADP + L-Malate => NADPH + CO2 + Pyruvate | cytosol | 1.1.1.40 | WP_059054970.1 | -
Acetyl-CoA:formate C-acetyltransferase | Acetyl-CoA + Formate => CoA + Pyruvate | cytosol | 2.3.1.54 | WP_059055005.1 or WP_235810738.1 or WP_059052901.1 or WP_059054957.1 | -
(R)-S-Lactoylglutathione methylglyoxal-lyase (isomerizing) | (R)-S-Lactoylglutathione <=> GSH + 2-Oxopropanal | cytosol | 4.4.1.5 | WP_059056083.1 | -

Genes: WP_059053479.1, WP_059053391.1, WP_059054766.1, WP_235810773.1, WP_059054458.1, WP_082667191.1, WP_059054970.1, WP_059055005.1, WP_235810738.1, WP_059052901.1, WP_059054957.1, WP_059056083.1